# Cardiolipin Biosynthesis CL(15:0/16:1(9Z)/18:1(9Z)/20:0) (SMP0097887, PW098910)

Organism: Drosophila melanogaster
Category: Metabolite Pathway / Metabolic

## Description
Cardiolipin (CL) is an important component of the inner mitochondrial membrane where it constitutes about 20% of the total lipid composition. It is essential for the optimal function of numerous enzymes that are involved in mitochondrial energy metabolism (Wikipedia). Cardiolipin biosynthesis occurs mainly in the mitochondria, but there also exists an alternative synthesis route for CDP-diacylglycerol that takes place in the endoplasmic reticulum. This second route may supplement this pathway. All membrane-localized enzymes are coloured dark green in the image. First, dihydroxyacetone phosphate (or glycerone phosphate) from glycolysis is used by the cytosolic enzyme glycerol-3-phosphate dehydrogenase [NAD(+)] to synthesize sn-glycerol 3-phosphate. Second, the mitochondrial outer membrane enzyme glycerol-3-phosphate acyltransferase esterifies an acyl-group to the sn-1 position of sn-glycerol 3-phosphate to form 1-acyl-sn-glycerol 3-phosphate (lysophosphatidic acid or LPA). Third, the enzyme 1-acyl-sn-glycerol-3-phosphate acyltransferase converts LPA into phosphatidic acid (PA or 1,2-diacyl-sn-glycerol 3-phosphate) by esterifying an acyl-group to the sn-2 position of the glycerol backbone. PA is then transferred to the inner mitochondrial membrane to continue cardiolipin synthesis. Fourth, magnesium-dependent phosphatidate cytidylyltransferase catalyzes the conversion of PA into CDP-diacylglycerol. Fifth, CDP-diacylglycerol--glycerol-3-phosphate 3-phosphatidyltransferase synthesizes phosphatidylglycerophosphate (PGP). Sixth, phosphatidylglycerophosphatase and protein-tyrosine phosphatase dephosphorylates PGP to form phosphatidylglycerol (PG). Last, cardiolipin synthase catalyzes the synthesis of cardiolipin by transferring a phosphatidyl group from a second CDP-diacylglycerol to PG. It requires a divalent metal cation cofactor.

## Proteins
Phosphatidate cytidylyltransferase (CdsA-RA, B6IDT4); BcDNA.GH07066 (mino, Q9Y137); 1-acyl-sn-glycerol-3-phosphate acyltransferase (Agpat1, Q9VYJ4); Glycerol-3-phosphate dehydrogenase [NAD(+)], cytoplasmic (Gpdh, Q9VML0); CDP-diacylglycerol--glycerol-3-phosphate 3-phosphatidyltransferase (PL D, Q9VE36); Phosphatidylglycerophosphatase and protein-tyrosine phosphatase 1 (PTPMT1, Q9VCI6); Probable cardiolipin synthase (CMP-forming) (CLS, Q9VBN4)

## Metabolites
CDP-DG(15:0/16:1(9Z)); CDP-DG(18:1(9Z)/20:0); CL(15:0/16:1(9Z)/18:1(9Z)/20:0); Coenzyme A; Cytidine monophosphate; Cytidine triphosphate; Dihydroxyacetone phosphate; Glycerol 3-phosphate; Hydrogen Ion; LPA(15:0/0:0); NAD; NADH; PA(15:0/16:1(9Z)); PG(15:0/16:1(9Z)); PGP(15:0/16:1(9Z)); Palmitoleyl-CoA; Pentadecanoyl-CoA; Phosphate; Pyrophosphate; Water

## Steps
1. NADH + Dihydroxyacetone phosphate + Hydrogen Ion => NAD + Glycerol 3-phosphate; enzyme: Glycerol-3-phosphate dehydrogenase [NAD(+)], cytoplasmic (Gpdh)
2. Pentadecanoyl-CoA + Glycerol 3-phosphate => Coenzyme A + LPA(15:0/0:0); enzyme: BcDNA.GH07066 (mino)
3. LPA(15:0/0:0) + Palmitoleyl-CoA => Coenzyme A + PA(15:0/16:1(9Z)); enzyme: 1-acyl-sn-glycerol-3-phosphate acyltransferase (Agpat1)
4. Transport: PA(15:0/16:1(9Z)) [Mitochondrial Outer Membrane] => PA(15:0/16:1(9Z)) [Mitochondrial Inner Membrane]
5. Cytidine triphosphate + PA(15:0/16:1(9Z)) => CDP-DG(15:0/16:1(9Z)) + Pyrophosphate; enzyme: Phosphatidate cytidylyltransferase (CdsA-RA); EC 2.7.7.41
6. CDP-DG(15:0/16:1(9Z)) + Glycerol 3-phosphate => Cytidine monophosphate + PGP(15:0/16:1(9Z)); enzyme: CDP-diacylglycerol--glycerol-3-phosphate 3-phosphatidyltransferase (PL D); EC 2.7.8.5
7. Water + PGP(15:0/16:1(9Z)) => PG(15:0/16:1(9Z)) + Phosphate; enzyme: Phosphatidylglycerophosphatase and protein-tyrosine phosphatase 1 (PTPMT1)
8. CDP-DG(18:1(9Z)/20:0) + PG(15:0/16:1(9Z)) => Cytidine monophosphate + CL(15:0/16:1(9Z)/18:1(9Z)/20:0); enzyme: Probable cardiolipin synthase (CMP-forming) (CLS)

## Linked pathways
Glycolysis via Dihydroxyacetone phosphate

## References
PMID 21676256, PMID 22409430, PMID 21985965, PMID 10731132, PMID 12537568, PMID 12537572